1958820.0 (lanl/friendlyNets): Pyrimidine metabolism
Organism: Bacteroidales bacterium Phil12
46 reactions and 20 genes.
The model file names no subsystems; reactions are grouped by the subsystem or pathway that their identifiers have in BiGG, VMH, KEGG or MetaCyc, so a group may be only a fragment of its pathway.

- ATP + CMP + H+ <-> ADP + CDP in the cytosol. ATP:CMP phosphotransferase (EC 2.7.4.14, 2.7.4.25), encoded by MDA3823720.1.
- ATP + CDP -> ADP + CTP in the cytosol. ATP:CDP phosphotransferase (EC 2.7.4.6), no gene assigned.
- H2O + CTP + H+ -> NH3 + UTP in the cytosol. CTP aminohydrolase (EC 3.5.4.13), encoded by MDA3821865.1.
- H2O + UTP -> PPi + 2 H+ + UMP in the cytosol. Uridine triphosphate pyrophosphohydrolase (EC 3.6.1.19, 3.6.1.8), encoded by MDA3821588.1.
- dATP + Uridine <-> dADP + H+ + UMP in the cytosol. dATP:uridine 5'-phosphotransferase (EC 2.7.1.48), encoded by MDA3821784.1.
- H2O + UMP -> Phosphate + Uridine in the cytosol. Uridine 5'-monophosphate phosphohydrolase (EC 3.1.3.5), encoded by MDA3823468.1 or MDA3823972.1.
- Uridine + TTP -> H+ + UMP + dTDP in the cytosol. dTTP:uridine 5'-phosphotransferase (EC 2.7.1.48), encoded by MDA3821784.1.
- dGTP + Uridine <-> H+ + UMP + dGDP in the cytosol. dGTP:uridine 5'-phosphotransferase (EC 2.7.1.48), encoded by MDA3821784.1.
- ATP + H+ + UMP <-> ADP + UDP in the cytosol. ATP:UMP phosphotransferase (EC 2.7.4.14, 2.7.4.22, 2.7.4.4), encoded by MDA3822902.1.
- Uridine + dCTP <-> H+ + UMP + dCDP in the cytosol. dCTP:uridine 5'-phosphotransferase (EC 2.7.1.48), encoded by MDA3821784.1.
- Uridine + dUTP <-> H+ + UMP + dUDP in the cytosol. dUTP:uridine 5'-phosphotransferase (EC 2.7.1.48), encoded by MDA3821784.1.
- ITP + Uridine <-> IDP + H+ + UMP in the cytosol. ITP:uridine 5'-phosphotransferase (EC 2.7.1.48), encoded by MDA3821784.1.
- dUTP + Cytidine <-> dUDP + CMP + H+ in the cytosol. dUTP:cytidine 5'-phosphotransferase (EC 2.7.1.48), encoded by MDA3821784.1.
- dCMP + ATP + H+ <-> dCDP + ADP in the cytosol. ATP:dCMP phosphotransferase (EC 2.7.4.14, 2.7.4.25), encoded by MDA3823720.1.
- dCTP + Cytidine <-> CMP + H+ + dCDP in the cytosol. dCTP:cytidine 5'-phosphotransferase (EC 2.7.1.48), encoded by MDA3821784.1.
- dGTP + Cytidine <-> CMP + H+ + dGDP in the cytosol. dGTP:cytidine 5'-phosphotransferase (EC 2.7.1.48), encoded by MDA3821784.1.
- ATP + dTDP -> ADP + TTP in the cytosol. ATP:dTDP phosphotransferase (EC 2.7.4.6), no gene assigned.
- TTP + Cytidine -> CMP + H+ + dTDP in the cytosol. dTTP:cytidine 5'-phosphotransferase (EC 2.7.1.48), encoded by MDA3821784.1.
- UTP + Uridine -> UDP + H+ + UMP in the cytosol. UTP:uridine 5'-phosphotransferase (EC 2.7.1.48), encoded by MDA3821784.1.
- GTP + Uridine -> GDP + H+ + UMP in the cytosol. GTP:uridine 5'-phosphotransferase (EC 2.7.1.48), encoded by MDA3821784.1.
- ATP + Uridine -> ADP + H+ + UMP in the cytosol. ATP:uridine 5'-phosphotransferase (EC 2.7.1.48), encoded by MDA3821784.1.
- dATP + Cytidine <-> CMP + H+ + dADP in the cytosol. dATP:cytidine 5'-phosphotransferase (EC 2.7.1.48), encoded by MDA3821784.1.
- H2O + ATP + L-Glutamine + UTP -> ADP + Phosphate + L-Glutamate + CTP + 2 H+ in the cytosol. UTP:L-glutamine amido-ligase (ADP-forming) (EC 6.3.4.2), encoded by MDA3824074.1.
- H2O + CTP -> PPi + CMP + 2 H+ in the cytosol. CTP diphosphohydrolase (diphosphate-forming) (EC 3.6.1.-, 3.6.1.65, 3.6.1.8), encoded by MDA3821588.1.
- ATP + NH3 + UTP -> ADP + Phosphate + CTP + 2 H+ in the cytosol. UTP:ammonia ligase(ADP-forming) (EC 6.3.4.2), encoded by MDA3824074.1.
- UTP + Cytidine -> UDP + CMP + H+ in the cytosol. UTP:cytidine 5'-phosphotransferase (EC 2.7.1.48), encoded by MDA3821784.1.
- Orotidylic acid + H+ -> UMP + CO2 in the cytosol. orotidine-5'-phosphate carboxy-lyase (UMP-forming) (EC 4.1.1.23), encoded by MDA3823081.1.
- H2O + S-Dihydroorotate <-> N-Carbamoyl-L-aspartate + H+ in the cytosol. (S)-Dihydroorotate amidohydrolase (EC 3.5.2.3), encoded by MDA3823709.1.
- H2O + CMP -> Phosphate + Cytidine in the cytosol. Cytidine-5'-monophosphate phosphohydrolase (EC 3.1.3.5, 3.1.3.91), encoded by MDA3823972.1 or MDA3823468.1.
- GTP + Cytidine -> GDP + CMP + H+ in the cytosol. GTP:cytidine 5'-phosphotransferase (EC 2.7.1.-, 2.7.1.48), encoded by MDA3821784.1.
- ATP + Cytidine -> ADP + CMP + H+ in the cytosol. ATP:cytidine 5'-phosphotransferase (EC 2.7.1.-, 2.7.1.213, 2.7.1.48), encoded by MDA3821784.1.
- H2O + 2 ATP + L-Glutamine + H2CO3 -> 2 ADP + Phosphate + L-Glutamate + 2 H+ + Carbamoylphosphate in the cytosol. hydrogen-carbonate:L-glutamine amido-ligase (ADP-forming, carbamate-phosphorylating) (EC 6.3.5.5), encoded by (MDA3821499.1 or MDA3823708.1) and MDA3824177.1.
- L-Aspartate + Carbamoylphosphate -> Phosphate + H+ + N-Carbamoyl-L-aspartate in the cytosol. Carbamoyl-phosphate:L-aspartate carbamoyltransferase (EC 2.1.3.2), encoded by MDA3821112.1.
- H2O + H+ + dCTP -> NH3 + dUTP in the cytosol. dCTP aminohydrolase (EC 3.5.4.13), encoded by MDA3821865.1.
- H2O + dUTP -> PPi + 2 H+ + dUMP in the cytosol. dUTP nucleotidohydrolase (EC 3.6.1.19, 3.6.1.23), encoded by MDA3822974.1.
- H2O + dUMP -> Phosphate + Deoxyuridine in the cytosol. 2'-Deoxyuridine 5'-monophosphate phosphohydrolase (EC 3.1.3.5), encoded by MDA3823972.1 or MDA3823972.1 or MDA3823468.1.
- Phosphate + Deoxyuridine <-> Uracil + deoxyribose-1-phosphate in the cytosol. deoxyuridine:orthophosphate 2-deoxy-D-ribosyltransferase (EC 2.4.2.1, 2.4.2.23, 2.4.2.3), encoded by MDA3821671.1.
- Uracil + PRPP -> PPi + H+ + UMP in the cytosol. UMP:diphosphate phospho-alpha-D-ribosyltransferase (EC 2.4.2.9), encoded by MDA3821113.1 and MDA3823809.1.
- NADPH + H+ + trdox <-> NADP + trdrd in the cytosol. NADPH:oxidized-thioredoxin oxidoreductase (EC 1.6.4.5, 1.8.1.9), encoded by MDA3821547.1.
- ATP + UDP -> ADP + UTP in the cytosol. ATP:UDP phosphotransferase (EC 2.7.4.6), no gene assigned.
- H2O + dCMP -> Deoxycytidine + Phosphate in the cytosol. 2'-Deoxycytidine 5'-monophosphate phosphohydrolase (EC 3.1.3.-, 3.1.3.5), encoded by MDA3823972.1 or MDA3823468.1.
- ATP + Deoxycytidine -> ADP + H+ + dCMP in the cytosol. ATP:deoxycitidine 5'-phosphotransferase (EC 2.7.1.145, 2.7.1.74), no gene assigned.
- H2O + H+ + dCMP -> dUMP + NH3 in the cytosol. dCMP aminohydrolase (EC 3.5.4.12), encoded by MDA3821152.1.
- dTMP + H2O -> Phosphate + Thymidine in the cytosol. Thymidylate 5'-phosphohydrolase (EC 3.1.3.35, 3.1.3.5), encoded by MDA3823468.1 or MDA3823972.1.
- ATP + Thymidine -> ADP + H+ + dTMP in the cytosol. ATP:thymidine 5'-phosphotransferase (EC 2.7.1.21), no gene assigned.
- ATP + H+ + dTMP -> ADP + dTDP in the cytosol. ATP:dTMP phosphotransferase (EC 2.7.4.12, 2.7.4.13, 2.7.4.9), no gene assigned.